A KEGG organism pathway
Organism: Chitinophaga sp. 180180018-2 (Prokaryotes > Bacteria > Bacteroidota > Chitinophaga)
Projected from a reference pathway through KEGG orthologs, so not all of it need apply to this organism.
Only part of this genome's gene assignments is listed here.

[Reaction sequence 1 (genes listed for only part of it)]
(1) D-Fructose 6-phosphate <=> D-Mannose 6-phosphate. Reaction R00772.
(2) D-Mannose 6-phosphate <=> D-Mannose 1-phosphate (R01818, EC 5.4.2.8). Catalysed by phosphomannomutase: glmM (UNH65_24635).
(3) D-Mannose 1-phosphate <=> GDP-mannose. GTP + D-Mannose 1-phosphate <=> Diphosphate + GDP-mannose (R00885, EC 2.7.7.13). Catalysed by mannose-1-phosphate guanylyltransferase: UNH65_29850.

[Further reactions]
D-Fructose 6-phosphate => D-Glucosamine 6-phosphate. L-Glutamine + D-Fructose 6-phosphate <=> L-Glutamate + D-Glucosamine 6-phosphate (R00768, EC 2.6.1.16). Catalysed by glutamine---fructose-6-phosphate transaminase (isomerizing): glmS (UNH65_03170).
UDP-N-acetyl-alpha-D-glucosamine => UDP-N-acetyl-3-(1-carboxyvinyl)-D-glucosamine. Phosphoenolpyruvate + UDP-N-acetyl-alpha-D-glucosamine <=> UDP-N-acetyl-3-(1-carboxyvinyl)-D-glucosamine + Orthophosphate (R00660, EC 2.5.1.7). Catalysed by UDP-N-acetylglucosamine 1-carboxyvinyltransferase: murA (UNH65_28615).
UDP-N-acetyl-alpha-D-glucosamine <=> UDP-N-acetyl-D-mannosamine (R00420, EC 5.1.3.14). Catalysed by UDP-N-acetylglucosamine 2-epimerase (non-hydrolysing): wecB (UNH65_17950).
N-Acetylmuramic acid 6-phosphate <=> N-Acetyl-D-glucosamine 6-phosphate. (R)-Lactate + N-Acetyl-D-glucosamine 6-phosphate <=> N-Acetylmuramic acid 6-phosphate + H2O (R08555, EC 4.2.1.126). Catalysed by N-acetylmuramic acid 6-phosphate etherase: murQ (UNH65_24140).
alpha-D-Glucose 6-phosphate <=> beta-D-Fructose 6-phosphate (R02740, EC 5.3.1.9). Catalysed by glucose-6-phosphate isomerase: pgi (UNH65_13180).
alpha-D-Glucose 6-phosphate <=> D-Fructose 6-phosphate (R13199, EC 5.3.1.9). Catalysed by glucose-6-phosphate isomerase: pgi.

Name of this pathway: Amino sugar and nucleotide sugar metabolism - Chitinophaga sp. 180180018-2
KEGG pathway chii00520
Class: Metabolism > Glycan biosynthesis and metabolism

[Modules complete in this genome]
GDP-Man biosynthesis, Fru-6P => GDP-Man (M01000)
